Vitamins and Cofactor Biosynthesis in an organism or community that the file does not name
Subsystem of 1018 (emmaatlls/git_repository_emma), a genome-scale metabolic model of an organism or community that the file does not name. It holds 5 reactions and 3 genes.
The model file names no subsystems; reactions are grouped by the subsystem or pathway that their identifiers have in BiGG, VMH, KEGG or MetaCyc, so a group may be only a fragment of its pathway.

reaction | equation | compartment | EC | gene rule | PMID
ACPS: Acyl Carrier Protein Synthase | CoA + H2O => 2 H+ + Pantetheine 4'-phosphate + Adenosine 3',5'-bisphosphate | cytosol | 3.6.1.- | ALHEKM_06446 | -
ADCPS1: Adenosylcobinamide-phosphate synthase | Adenosyl-cobyric acid + 1-Aminopropan-2-ol + ATP => Adenosyl cobinamide + ADP + H+ + Phosphate | cytosol | 6.3.1.10 | ALHEKM_03308 | -
HMPK2: Hydroxymethylpyrimidine kinase (CTP) | 4-Amino-5-hydroxymethyl-2-methylpyrimidine + CTP => 4-Amino-2-methyl-5-phosphomethylpyrimidine + CDP + H+ | cytosol | - | ALHEKM_03756 | -
HMPK3: Hydroxymethylpyrimidine kinase (UTP) | 4-Amino-5-hydroxymethyl-2-methylpyrimidine + UTP => 4-Amino-2-methyl-5-phosphomethylpyrimidine + H+ + UDP | cytosol | - | ALHEKM_03756 | -
HMPK4: Hydroxymethylpyrimidine kinase (GTP) | 4-Amino-5-hydroxymethyl-2-methylpyrimidine + GTP => 4-Amino-2-methyl-5-phosphomethylpyrimidine + GDP + H+ | cytosol | - | ALHEKM_03756 | -

Genes: ALHEKM_06446, ALHEKM_03308, ALHEKM_03756